One subsystem of iCN718 strain model 470.775, a genome-scale metabolic model of Acinetobacter baumannii strain 470.775: 18 reactions and 13 genes.

1. Arginine succinyltransferase, EC 2.3.1.109
   L-Arginine + Succinyl-CoA => CoA + H+ + N2-Succinyl-L-arginine  (cytosol)
   Genes: ABAYE0353

2. Succinylarginine dihydrolase, EC 3.5.3.23
   2 H2O + 2 H+ + N2-Succinyl-L-arginine => CO2 + 2 Ammonium + N2-Succinyl-L-ornithine  (cytosol)
   Genes: ABAYE0355

3. Succinylornithine transaminase, EC 2.6.1.81
   2-Oxoglutarate + N2-Succinyl-L-ornithine => L-Glutamate + N2-Succinyl-L-glutamate 5-semialdehyde  (cytosol)
   Genes: ABAYE0352

4. P5CCD
   L-Glutamate + H+ + NADH => L-Glutamate 5-semialdehyde + NAD+ + Phosphate  (cytosol)
   Genes: putA [ABAYE2108]

5. Succinylglutamic semialdehyde dehydrogenase, EC 1.2.1.71
   H2O + NAD+ + N2-Succinyl-L-glutamate 5-semialdehyde => 2 H+ + NADH + N2-Succinyl-L-glutamate  (cytosol)
   Genes: ABAYE0354

6. Succinylglutamate desuccinylase, EC 3.5.1.96
   H2O + N2-Succinyl-L-glutamate => L-Glutamate + Succinate  (cytosol)
   Genes: ABAYE0356

7. Arginyl-tRNA synthetase, EC 6.1.1.19
   L-Arginine + ATP C10H12N5O13P3 + TRNA(Arg) <=> AMP C10H12N5O7P + L-Arginyl-tRNA(Arg) + Diphosphate  (cytosol)
   Genes: ABAYE3732

8. Proline dehydrogenase, EC 1.5.-.-, 1.5.99.8
   FAD + L-Proline => 1-Pyrroline-5-carboxylate + FADH2 + H+  (cytosol)
   Genes: putA [ABAYE2108]

9. 1-pyrroline-5-carboxylate dehydrogenase, EC 1.2.1.88, 1.5.1.12
   1-Pyrroline-5-carboxylate + 2 H2O + NAD+ => L-Glutamate + H+ + NADH  (cytosol)
   Genes: putA [ABAYE2108]

10. Prolyl-tRNA synthetase, EC 6.1.1.15
   ATP C10H12N5O13P3 + L-Proline + TRNA(Pro) => AMP C10H12N5O7P + Diphosphate + L-Prolyl-tRNA(Pro)  (cytosol)
   Genes: ABAYE0663

11. L-1-pyrroline-3-hydroxy-5-carboxylate dehydrogenase, EC 1.2.1.88, 1.5.1, 1.5.1.12
   L 1 Pyrroline 3 hydroxy 5 carboxylate C5H6NO3 + 2 H2O + NAD+ => L erythro 4 Hydroxyglutamate C5H8NO5 + H+ + NADH  (cytosol)
   Genes: putA [ABAYE2108]

12. L erythro 4 Hydroxyglutamate2 oxoglutarate aminotransferase, EC 2.6.1.23
   2-Oxoglutarate + L erythro 4 Hydroxyglutamate C5H8NO5 => 4 Hydroxy 2 oxoglutarate C5H4O6 + L-Glutamate  (cytosol)
   Genes: ABAYE0951

13. P5CDEG
   L erythro 4 Hydroxyglutamate C5H8NO5 + NAD+ <=> L 4 Hydroxyglutamate semialdehyde + NADH  (cytosol)
   Genes: putA [ABAYE2108]

14. PY5CCR
   L 1 Pyrroline 3 hydroxy 5 carboxylate C5H6NO3 + NADH => Trans 4 Hydroxy L proline + NAD+  (cytosol)
   Genes: ABAYE2533 or ABAYE3151

15. PY5CCR2
   L 1 Pyrroline 3 hydroxy 5 carboxylate C5H6NO3 + NADPH => Trans 4 Hydroxy L proline + NADP+  (cytosol)
   Genes: ABAYE2533 or ABAYE3151

16. PY5CDHE
   L 1 Pyrroline 3 hydroxy 5 carboxylate C5H6NO3 + 2 H2O + NADP+ => L erythro 4 Hydroxyglutamate C5H8NO5 + H+ + NADPH  (cytosol)
   Genes: putA [ABAYE2108]

17. CADH
   Creatinine + H2O <=> Sarcosine + Urea CH4N2O  (cytosol)
   Genes: p3ABAYE0029

18. PROR
   L-Proline <=> D-Proline  (cytosol)
   Genes: ABAYE2385

Subsystem: Arginine and proline metabolism